One subsystem of Generated by homology with MetaCyc database (JunGeng/Microbiota-D3), a genome-scale metabolic model of Megasphaera elsdenii: 3 reactions and 1 gene.

1. pesudooxynicotine oxidase;pseudooxynicotine oxidase, EC 1.4.3.24
   pseudooxynicotine + oxygen + H2O -> 4-oxo-4-(pyridin-3-yl)butanal + hydrogen peroxide + methylamine  (system)
   Genes: WP_054336943.1

2. 3-succinoylsemialdehyde-pyridine dehydrogenase, EC 1.2.1.83
   4-oxo-4-(pyridin-3-yl)butanal + NADP+ + H2O -> 4-oxo-4-(3-pyridyl)-butanoate + NADPH + 2 H+  (system)
   Genes: WP_054336943.1

3. nicotine dehydrogenase
   an oxidized electron carrier + (S)-nicotine -> N-methylmyosmine + A(H2)  (system)
   Genes: WP_054336943.1
   Evidence: PMID 19060159

Subsystem: nicotine degradation II (pyrrolidine pathway)